Glycerophospholipid metabolism in Prevotella bivia DSM 20514
Subsystem of EMBL GEMs Prevotella bivia DSM 20514, a genome-scale metabolic model of Prevotella bivia DSM 20514. It holds 106 reactions and 8 genes.
The model file names no subsystems; reactions are grouped by the subsystem or pathway that their identifiers have in BiGG, VMH, KEGG or MetaCyc, so a group may be only a fragment of its pathway.

1. Diacylglycerol kinase (n-C16:0), EC 2.7.1.107
   1,2-Diacyl-sn-glycerol (dihexadecanoyl, n-C16:0) + ATP → ADP + H+ + 1,2-dihexadecanoyl-sn-glycerol 3-phosphate  (cytosol)

2. CDP-diacylglycerol synthetase (n-C16:0), EC 2.7.7.41
   CTP + H+ + 1,2-dihexadecanoyl-sn-glycerol 3-phosphate → CDP-1,2-dihexadecanoylglycerol + Diphosphate  (cytosol)
   Genes: PREBIDRAFT_RS02770 or WP_004337103.1

3. Phosphatidylglycerol synthase (n-C16:0), EC 2.7.8.5
   CDP-1,2-dihexadecanoylglycerol + Glycerol 3-phosphate → CMP + H+ + Phosphatidylglycerophosphate (dihexadecanoyl, n-C16:0)  (cytosol)

4. Phosphatidylserine syntase (n-C16:0), EC 2.7.8.8
   CDP-1,2-dihexadecanoylglycerol + L-Serine → CMP + H+ + Phosphatidylserine (dihexadecanoyl, n-C16:0)  (cytosol)
   Genes: PREBIDRAFT_RS00685

5. Phosphatidylserine decarboxylase (n-C16:0), EC 4.1.1.65
   H+ + Phosphatidylserine (dihexadecanoyl, n-C16:0) → CO2 + Phosphatidylethanolamine (dihexadecanoyl, n-C16:0)  (cytosol)
   Genes: PREBIDRAFT_RS00680

6. Diacylglycerol kinase (n-C16:1)
   1,2-Diacyl-sn-glycerol (dihexadec-9-enoyl, n-C16:1) + ATP → ADP + H+ + 1,2-dihexadec-9-enoyl-sn-glycerol 3-phosphate  (cytosol)

7. CDP-diacylglycerol synthetase (n-C16:1), EC 2.7.7.41
   CTP + H+ + 1,2-dihexadec-9-enoyl-sn-glycerol 3-phosphate → CDP-1,2-dihexadec-9-enoylglycerol + Diphosphate  (cytosol)
   Genes: PREBIDRAFT_RS02770 or WP_004337103.1

8. Phosphatidylglycerol synthase (n-C16:1), EC 2.7.8.5
   CDP-1,2-dihexadec-9-enoylglycerol + Glycerol 3-phosphate → CMP + H+ + Phosphatidylglycerophosphate (dihexadec-9-enoyl, n-C16:1)  (cytosol)

9. Phosphatidylserine syntase (n-C16:1), EC 2.7.8.8
   CDP-1,2-dihexadec-9-enoylglycerol + L-Serine → CMP + H+ + Phosphatidylserine (dihexadec-9-enoyl, n-C16:1)  (cytosol)
   Genes: PREBIDRAFT_RS00685

10. Phosphatidylserine decarboxylase (n-C16:1), EC 4.1.1.65
   H+ + Phosphatidylserine (dihexadec-9-enoyl, n-C16:1) → CO2 + Phosphatidylethanolamine (dihexadec-9enoyl, n-C16:1)  (cytosol)
   Genes: PREBIDRAFT_RS00680

11. Lysophospholipase L2 (2-acylglycerophosphoethanolamine, n-C12:0)
   2-Acyl-sn-glycero-3-phosphoethanolamine (n-C12:0) + H2O → Dodecanoate (n-C12:0) + Sn-Glycero-3-phosphoethanolamine + H+  (cytosol)

12. 2-acyl-glycerophospho-ethanolamine acyltransferase (n-C12:0)
   2-Acyl-sn-glycero-3-phosphoethanolamine (n-C12:0) + ATP + Dodecanoate (n-C12:0) → AMP + Phosphatidylethanolamine (didodecanoyl, n-C12:0) + Diphosphate  (cytosol)
   Genes: PREBIDRAFT_RS03130

13. 2-acyl-glycerophospho-glycerol acyltransferase (n-C12:0)
   2-Acyl-sn-glycero-3-phosphoglycerol (n-C12:0) + ATP + Dodecanoate (n-C12:0) → AMP + Phosphatidylglycerol (didodecanoyl, n-C12:0) + Diphosphate  (cytosol)
   Genes: PREBIDRAFT_RS03130

14. Glycerophosphodiester phosphodiesterase (Glycerophosphoethanolamine), EC 3.1.4.46
   Sn-Glycero-3-phosphoethanolamine + H2O → Ethanolamine + Glycerol 3-phosphate + H+  (cytosol)
   Genes: PREBIDRAFT_RS04150

15. Glycerol-3-phosphate acyltransferase (C12:0), EC 2.3.1.15
   Dodecanoyl-ACP (n-C12:0ACP) + Glycerol 3-phosphate → 1-dodecanoyl-sn-glycerol 3-phosphate + Acyl carrier protein  (cytosol)

16. 1-tetradecanoyl-sn-glycerol 3-phosphate O-acyltransferase (n-C12:0), EC 2.3.1.51
   1-dodecanoyl-sn-glycerol 3-phosphate + Dodecanoyl-ACP (n-C12:0ACP) → Acyl carrier protein + 1,2-didodecanoyl-sn-glycerol 3-phosphate  (cytosol)
   Genes: PREBIDRAFT_RS07285

17. CDP-diacylglycerol synthetase (n-C12:0), EC 2.7.7.41
   CTP + H+ + 1,2-didodecanoyl-sn-glycerol 3-phosphate → CDP-1,2-didodecanoylglycerol + Diphosphate  (cytosol)
   Genes: PREBIDRAFT_RS02770 or WP_004337103.1

18. Phosphatidylglycerol synthase (n-C12:0), EC 2.7.8.5
   CDP-1,2-didodecanoylglycerol + Glycerol 3-phosphate → CMP + H+ + Phosphatidylglycerophosphate (didodecanoyl, n-C12:0)  (cytosol)

19. Phosphatidylserine syntase (n-C12:0), EC 2.7.8.8
   CDP-1,2-didodecanoylglycerol + L-Serine → CMP + H+ + Phosphatidylserine (didodecanoyl, n-C12:0)  (cytosol)
   Genes: PREBIDRAFT_RS00685

20. Phosphatidylserine decarboxylase (n-C12:0), EC 4.1.1.65
   H+ + Phosphatidylserine (didodecanoyl, n-C12:0) → CO2 + Phosphatidylethanolamine (didodecanoyl, n-C12:0)  (cytosol)
   Genes: PREBIDRAFT_RS00680

21. Glycerol-3-phosphate acyltransferase (C14:0), EC 2.3.1.15
   Glycerol 3-phosphate + Myristoyl-ACP (n-C14:0ACP) → 1-tetradecanoyl-sn-glycerol 3-phosphate + Acyl carrier protein  (cytosol)

22. 1-tetradecanoyl-sn-glycerol 3-phosphate O-acyltransferase (n-C14:0), EC 2.3.1.51
   1-tetradecanoyl-sn-glycerol 3-phosphate + Myristoyl-ACP (n-C14:0ACP) → Acyl carrier protein + 1,2-ditetradecanoyl-sn-glycerol 3-phosphate  (cytosol)
   Genes: PREBIDRAFT_RS07285

23. CDP-diacylglycerol synthetase (n-C14:0), EC 2.7.7.41
   CTP + H+ + 1,2-ditetradecanoyl-sn-glycerol 3-phosphate → CDP-1,2-ditetradecanoylglycerol + Diphosphate  (cytosol)
   Genes: PREBIDRAFT_RS02770 or WP_004337103.1

24. Phosphatidylglycerol synthase (n-C14:0)
   CDP-1,2-ditetradecanoylglycerol + Glycerol 3-phosphate → CMP + H+ + Phosphatidylglycerophosphate (ditetradecanoyl, n-C14:0)  (cytosol)

25. Phosphatidylserine syntase (n-C14:0)
   CDP-1,2-ditetradecanoylglycerol + L-Serine → CMP + H+ + Phosphatidylserine (ditetradecanoyl, n-C14:0)  (cytosol)
   Genes: PREBIDRAFT_RS00685

26. Phosphatidylserine decarboxylase (n-C14:0)
   H+ + Phosphatidylserine (ditetradecanoyl, n-C14:0) → CO2 + Phosphatidylethanolamine (ditetradecanoyl, n-C14:0)  (cytosol)
   Genes: PREBIDRAFT_RS00680

27. Glycerol-3-phosphate acyltransferase (C14:1), EC 2.3.1.15
   Glycerol 3-phosphate + Cis-tetradec-7-enoyl-[acyl-carrier protein] (n-C14:1) → 1-tetradec-7-enoyl-sn-glycerol 3-phosphate + Acyl carrier protein  (cytosol)

28. 1-tetradec-7-enoyl-sn-glycerol 3-phosphate O-acyltransferase (n-C14:1), EC 2.3.1.51
   1-tetradec-7-enoyl-sn-glycerol 3-phosphate + Cis-tetradec-7-enoyl-[acyl-carrier protein] (n-C14:1) → Acyl carrier protein + 1,2-ditetradec-7-enoyl-sn-glycerol 3-phosphate  (cytosol)
   Genes: PREBIDRAFT_RS07285

29. CDP-diacylglycerol synthetase (n-C14:1), EC 2.7.7.41
   CTP + H+ + 1,2-ditetradec-7-enoyl-sn-glycerol 3-phosphate → CDP-1,2-ditetradec-7-enoylglycerol + Diphosphate  (cytosol)
   Genes: WP_004337103.1

30. Phosphatidylglycerol synthase (n-C14:1)
   CDP-1,2-ditetradec-7-enoylglycerol + Glycerol 3-phosphate → CMP + H+ + Phosphatidylglycerophosphate (ditetradec-7-enoyl, n-C14:1)  (cytosol)

31. Phosphatidylserine syntase (n-C14:1)
   CDP-1,2-ditetradec-7-enoylglycerol + L-Serine → CMP + H+ + Phosphatidylserine (ditetradec-7-enoyl, n-C14:1)  (cytosol)
   Genes: PREBIDRAFT_RS00685

32. Phosphatidylserine decarboxylase (n-C14:1)
   H+ + Phosphatidylserine (ditetradec-7-enoyl, n-C14:1) → CO2 + Phosphatidylethanolamine (ditetradec-7-enoyl, n-C14:1)  (cytosol)
   Genes: PREBIDRAFT_RS00680

33. Glycerol-3-phosphate acyltransferase (C16:0), EC 2.3.1.15
   Glycerol 3-phosphate + Palmitoyl-ACP (n-C16:0ACP) → 1-hexadecanoyl-sn-glycerol 3-phosphate + Acyl carrier protein  (cytosol)

34. 1-hexadecanoyl-sn-glycerol 3-phosphate O-acyltransferase (n-C16:0), EC 2.3.1.51
   1-hexadecanoyl-sn-glycerol 3-phosphate + Palmitoyl-ACP (n-C16:0ACP) → Acyl carrier protein + 1,2-dihexadecanoyl-sn-glycerol 3-phosphate  (cytosol)
   Genes: PREBIDRAFT_RS07285

35. Glycerol-3-phosphate acyltransferase (C16:1), EC 2.3.1.15
   Glycerol 3-phosphate + Cis-hexadec-9-enoyl-[acyl-carrier protein] (n-C16:1) → 1-hexadec-9-enoyl-sn-glycerol 3-phosphate + Acyl carrier protein  (cytosol)

36. 1-hexadec-7-enoyl-sn-glycerol 3-phosphate O-acyltransferase (n-C16:1), EC 2.3.1.51
   1-hexadec-9-enoyl-sn-glycerol 3-phosphate + Cis-hexadec-9-enoyl-[acyl-carrier protein] (n-C16:1) → Acyl carrier protein + 1,2-dihexadec-9-enoyl-sn-glycerol 3-phosphate  (cytosol)
   Genes: PREBIDRAFT_RS07285

37. Glycerol-3-phosphate acyltransferase (C18:0), EC 2.3.1.15
   Glycerol 3-phosphate + Octadecanoyl-ACP (n-C18:0ACP) → 1-octadecanoyl-sn-glycerol 3-phosphate + Acyl carrier protein  (cytosol)

38. 1-octadecanoyl-sn-glycerol 3-phosphate O-acyltransferase (n-C18:0), EC 2.3.1.51
   1-octadecanoyl-sn-glycerol 3-phosphate + Octadecanoyl-ACP (n-C18:0ACP) → Acyl carrier protein + 1,2-dioctadecanoyl-sn-glycerol 3-phosphate  (cytosol)
   Genes: PREBIDRAFT_RS07285

39. CDP-diacylglycerol synthetase (n-C18:0), EC 2.7.7.41
   CTP + H+ + 1,2-dioctadecanoyl-sn-glycerol 3-phosphate → CDP-1,2-dioctadecanoylglycerol + Diphosphate  (cytosol)
   Genes: PREBIDRAFT_RS02770 or WP_004337103.1

40. Phosphatidylglycerol synthase (n-C18:0), EC 2.7.8.5
   CDP-1,2-dioctadecanoylglycerol + Glycerol 3-phosphate → CMP + H+ + Phosphatidylglycerophosphate (dioctadecanoyl, n-C18:0)  (cytosol)

41. Phosphatidylserine syntase (n-C18:0), EC 2.7.8.8
   CDP-1,2-dioctadecanoylglycerol + L-Serine → CMP + H+ + Phosphatidylserine (dioctadecanoyl, n-C18:0)  (cytosol)
   Genes: PREBIDRAFT_RS00685

42. Phosphatidylserine decarboxylase (n-C18:0), EC 4.1.1.65
   H+ + Phosphatidylserine (dioctadecanoyl, n-C18:0) → CO2 + Phosphatidylethanolamine (dioctadecanoyl, n-C18:0)  (cytosol)
   Genes: PREBIDRAFT_RS00680

43. Glycerol-3-phosphate acyltransferase (C18:1), EC 2.3.1.15
   Glycerol 3-phosphate + Cis-octadec-11-enoyl-[acyl-carrier protein] (n-C18:1) → 1-octadec-11-enoyl-sn-glycerol 3-phosphate + Acyl carrier protein  (cytosol)

44. 1-octadec-7-enoyl-sn-glycerol 3-phosphate O-acyltransferase (n-C18:1), EC 2.3.1.51
   1-octadec-11-enoyl-sn-glycerol 3-phosphate + Cis-octadec-11-enoyl-[acyl-carrier protein] (n-C18:1) → Acyl carrier protein + 1,2-dioctadec-11-enoyl-sn-glycerol 3-phosphate  (cytosol)
   Genes: PREBIDRAFT_RS07285

45. CDP-diacylglycerol synthetase (n-C18:1), EC 2.7.7.41
   CTP + H+ + 1,2-dioctadec-11-enoyl-sn-glycerol 3-phosphate → CDP-1,2-dioctadec-11-enoylglycerol + Diphosphate  (cytosol)
   Genes: PREBIDRAFT_RS02770 or WP_004337103.1

46. Phosphatidylglycerol synthase (n-C18:1), EC 2.7.8.5
   CDP-1,2-dioctadec-11-enoylglycerol + Glycerol 3-phosphate → CMP + H+ + Phosphatidylglycerophosphate (dioctadec-11-enoyl, n-C18:1)  (cytosol)

47. Phosphatidylserine syntase (n-C18:1), EC 2.7.8.8
   CDP-1,2-dioctadec-11-enoylglycerol + L-Serine → CMP + H+ + Phosphatidylserine (dioctadec-11-enoyl, n-C18:1)  (cytosol)
   Genes: PREBIDRAFT_RS00685

48. Phosphatidylserine decarboxylase (n-C18:1), EC 4.1.1.65
   H+ + Phosphatidylserine (dioctadec-11-enoyl, n-C18:1) → CO2 + Phosphatidylethanolamine (dioctadec-11-enoyl, n-C18:1)  (cytosol)
   Genes: PREBIDRAFT_RS00680

49. Glycerol-3-phosphate dehydrogenase (NAD), EC 1.1.1.94
   Glycerol 3-phosphate + NAD+ ⇌ Dihydroxyacetone phosphate + H+ + NADH  (cytosol)
   Genes: PREBIDRAFT_RS07525

50. Lysophospholipase L2 (2-acylglycerophosphoethanolamine, n-C14:0)
   2-Acyl-sn-glycero-3-phosphoethanolamine (n-C14:0) + H2O → Sn-Glycero-3-phosphoethanolamine + H+ + Tetradecanoate (n-C14:0)  (cytosol)

51. 2-acyl-glycerophospho-ethanolamine acyltransferase (n-C14:0)
   2-Acyl-sn-glycero-3-phosphoethanolamine (n-C14:0) + ATP + Tetradecanoate (n-C14:0) → AMP + Phosphatidylethanolamine (ditetradecanoyl, n-C14:0) + Diphosphate  (cytosol)
   Genes: PREBIDRAFT_RS03130

52. 2-acyl-glycerophospho-glycerol acyltransferase (n-C14:0)
   2-Acyl-sn-glycero-3-phosphoglycerol (n-C14:0) + ATP + Tetradecanoate (n-C14:0) → AMP + Phosphatidylglycerol (ditetradecanoyl, n-C14:0) + Diphosphate  (cytosol)
   Genes: PREBIDRAFT_RS03130

53. Lysophospholipase L2 (2-acylglycerophosphoethanolamine, n-C14:1)
   2-Acyl-sn-glycero-3-phosphoethanolamine (n-C14:1) + H2O → Sn-Glycero-3-phosphoethanolamine + H+ + Tetradecenoate (n-C14:1)  (cytosol)

54. 2-acyl-glycerophospho-ethanolamine acyltransferase (n-C14:1)
   2-Acyl-sn-glycero-3-phosphoethanolamine (n-C14:1) + ATP + Tetradecenoate (n-C14:1) → AMP + Phosphatidylethanolamine (ditetradec-7-enoyl, n-C14:1) + Diphosphate  (cytosol)
   Genes: PREBIDRAFT_RS03130

55. 2-acyl-glycerophospho-glycerol acyltransferase (n-C14:1)
   2-Acyl-sn-glycero-3-phosphoglycerol (n-C14:1) + ATP + Tetradecenoate (n-C14:1) → AMP + Phosphatidylglycerol (ditetradec-7-enoyl, n-C14:1) + Diphosphate  (cytosol)
   Genes: PREBIDRAFT_RS03130

56. Lysophospholipase L2 (2-acylglycerophosphoethanolamine, n-C18:0), EC 3.1.1.5
   2-Acyl-sn-glycero-3-phosphoethanolamine (n-C18:0) + H2O → Sn-Glycero-3-phosphoethanolamine + H+ + Octadecanoate (n-C18:0)  (cytosol)

57. 2-acyl-glycerophospho-ethanolamine acyltransferase (n-C18:0), EC 2.3.1.40
   2-Acyl-sn-glycero-3-phosphoethanolamine (n-C18:0) + ATP + Octadecanoate (n-C18:0) → AMP + Phosphatidylethanolamine (dioctadecanoyl, n-C18:0) + Diphosphate  (cytosol)
   Genes: PREBIDRAFT_RS03130

58. 2-acyl-glycerophospho-glycerol acyltransferase (n-C18:0)
   2-Acyl-sn-glycero-3-phosphoglycerol (n-C18:0) + ATP + Octadecanoate (n-C18:0) → AMP + Phosphatidylglycerol (dioctadecanoyl, n-C18:0) + Diphosphate  (cytosol)
   Genes: PREBIDRAFT_RS03130

59. Lysophospholipase L2 (2-acylglycerophosphoethanolamine, n-C18:1)
   2-Acyl-sn-glycero-3-phosphoethanolamine (n-C18:1) + H2O → Sn-Glycero-3-phosphoethanolamine + H+ + Octadecenoate (n-C18:1)  (cytosol)

60. 2-acyl-glycerophospho-ethanolamine acyltransferase (n-C18:1)
   2-Acyl-sn-glycero-3-phosphoethanolamine (n-C18:1) + ATP + Octadecenoate (n-C18:1) → AMP + Phosphatidylethanolamine (dioctadec-11-enoyl, n-C18:1) + Diphosphate  (cytosol)
   Genes: PREBIDRAFT_RS03130

61. 2-acyl-glycerophospho-glycerol acyltransferase (n-C18:1)
   2-Acyl-sn-glycero-3-phosphoglycerol (n-C18:1) + ATP + Octadecenoate (n-C18:1) → AMP + Phosphatidylglycerol (dioctadec-11-enoyl, n-C18:1) + Diphosphate  (cytosol)
   Genes: PREBIDRAFT_RS03130

62. Lysophospholipase L2 (2-acylglycerophosphoglycerol, n-C12:0)
   2-Acyl-sn-glycero-3-phosphoglycerol (n-C12:0) + H2O → Dodecanoate (n-C12:0) + Glycerophosphoglycerol + H+  (cytosol)

63. Glycerophosphodiester phosphodiesterase (Glycerophosphoglycerol), EC 3.1.4.46
   Glycerophosphoglycerol + H2O → Glycerol + Glycerol 3-phosphate + H+  (cytosol)
   Genes: PREBIDRAFT_RS04150

64. Lysophospholipase L2 (2-acylglycerophosphoglycerol, n-C14:0)
   2-Acyl-sn-glycero-3-phosphoglycerol (n-C14:0) + H2O → Glycerophosphoglycerol + H+ + Tetradecanoate (n-C14:0)  (cytosol)

65. Lysophospholipase L2 (2-acylglycerophosphoglycerol, n-C14:1)
   2-Acyl-sn-glycero-3-phosphoglycerol (n-C14:1) + H2O → Glycerophosphoglycerol + H+ + Tetradecenoate (n-C14:1)  (cytosol)

66. Lysophospholipase L2 (2-acylglycerophosphoglycerol, n-C16:0)
   2-Acyl-sn-glycero-3-phosphoglycerol (n-C16:0) + H2O → Glycerophosphoglycerol + H+ + Hexadecanoate (n-C16:0)  (cytosol)

67. 2-acyl-glycerophospho-ethanolamine acyltransferase (n-C16:0), EC 2.3.1.40
   2-Acyl-sn-glycero-3-phosphoethanolamine (n-C16:0) + ATP + Hexadecanoate (n-C16:0) → AMP + Phosphatidylethanolamine (dihexadecanoyl, n-C16:0) + Diphosphate  (cytosol)
   Genes: PREBIDRAFT_RS03130

68. 2-acyl-glycerophospho-glycerol acyltransferase (n-C16:0)
   2-Acyl-sn-glycero-3-phosphoglycerol (n-C16:0) + ATP + Hexadecanoate (n-C16:0) → AMP + Phosphatidylglycerol (dihexadecanoyl, n-C16:0) + Diphosphate  (cytosol)
   Genes: PREBIDRAFT_RS03130

69. Lysophospholipase L2 (2-acylglycerophosphoglycerol, n-C16:1)
   2-Acyl-sn-glycero-3-phosphoglycerol (n-C16:1) + H2O → Glycerophosphoglycerol + H+ + Hexadecenoate (n-C16:1)  (cytosol)

70. 2-acyl-glycerophospho-glycerol acyltransferase (n-C16:1)
   2-Acyl-sn-glycero-3-phosphoglycerol (n-C16:1) + ATP + Hexadecenoate (n-C16:1) → AMP + Phosphatidylglycerol (dihexadec-9-enoyl, n-C16:1) + Diphosphate  (cytosol)
   Genes: PREBIDRAFT_RS03130

71. Lysophospholipase L2 (2-acylglycerophosphoglycerol, n-C18:0)
   2-Acyl-sn-glycero-3-phosphoglycerol (n-C18:0) + H2O → Glycerophosphoglycerol + H+ + Octadecanoate (n-C18:0)  (cytosol)

72. Lysophospholipase L2 (2-acylglycerophosphoglycerol, n-C18:1)
   2-Acyl-sn-glycero-3-phosphoglycerol (n-C18:1) + H2O → Glycerophosphoglycerol + H+ + Octadecenoate (n-C18:1)  (cytosol)

73. Phosphatidate phosphatase (periplasmic, n-C16:0), EC 3.1.3.4
   H2O + 1,2-dihexadecanoyl-sn-glycerol 3-phosphate → 1,2-Diacyl-sn-glycerol (dihexadecanoyl, n-C16:0) + Phosphate  (periplasm)

74. Phosphatidate phosphatase (periplasmic, n-C16:1)
   H2O + 1,2-dihexadec-9-enoyl-sn-glycerol 3-phosphate → 1,2-Diacyl-sn-glycerol (dihexadec-9-enoyl, n-C16:1) + Phosphate  (periplasm)

75. Phosphatidylglycerol phosphate phosphatase (periplasm, n-C14:0), EC 3.1.3.27
   H2O + Phosphatidylglycerophosphate (didodecanoyl, n-C12:0) → Phosphatidylglycerol (didodecanoyl, n-C12:0) + Phosphate  (periplasm)

76. Phospholipase A1 (phosphatidylglycerol, n-C12:0) (periplasm)
   H2O + Phosphatidylglycerol (didodecanoyl, n-C12:0) → 2-Acyl-sn-glycero-3-phosphoglycerol (n-C12:0) + Dodecanoate (n-C12:0) + H+  (periplasm)

77. Phosphatidylglycerol phosphate phosphatase (periplasm, n-C14:0)
   H2O + Phosphatidylglycerophosphate (ditetradecanoyl, n-C14:0) → Phosphatidylglycerol (ditetradecanoyl, n-C14:0) + Phosphate  (periplasm)

78. Phospholipase A1 (phosphatidylglycerol, n-C14:0) (periplasm)
   H2O + Phosphatidylglycerol (ditetradecanoyl, n-C14:0) → 2-Acyl-sn-glycero-3-phosphoglycerol (n-C14:0) + H+ + Tetradecanoate (n-C14:0)  (periplasm)

79. Phosphatidylglycerol phosphate phosphatase (periplasm, n-C14:1)
   H2O + Phosphatidylglycerophosphate (ditetradec-7-enoyl, n-C14:1) → Phosphatidylglycerol (ditetradec-7-enoyl, n-C14:1) + Phosphate  (periplasm)

80. Phospholipase A1 (phosphatidylglycerol, n-C14:1) (periplasm)
   H2O + Phosphatidylglycerol (ditetradec-7-enoyl, n-C14:1) → 2-Acyl-sn-glycero-3-phosphoglycerol (n-C14:1) + H+ + Tetradecenoate (n-C14:1)  (periplasm)

81. Phosphatidylglycerol phosphate phosphatase (periplasm, n-C16:0), EC 3.1.3.27
   H2O + Phosphatidylglycerophosphate (dihexadecanoyl, n-C16:0) → Phosphatidylglycerol (dihexadecanoyl, n-C16:0) + Phosphate  (periplasm)

82. Phospholipase A1 (phosphatidylglycerol, n-C16:0) (periplasm)
   H2O + Phosphatidylglycerol (dihexadecanoyl, n-C16:0) → 2-Acyl-sn-glycero-3-phosphoglycerol (n-C16:0) + H+ + Hexadecanoate (n-C16:0)  (periplasm)

83. Phosphatidylglycerol phosphate phosphatase (periplasm, n-C16:1), EC 3.1.3.27
   H2O + Phosphatidylglycerophosphate (dihexadec-9-enoyl, n-C16:1) → Phosphatidylglycerol (dihexadec-9-enoyl, n-C16:1) + Phosphate  (periplasm)

84. Phospholipase A1 (phosphatidylglycerol, n-C16:1) (periplasm)
   H2O + Phosphatidylglycerol (dihexadec-9-enoyl, n-C16:1) → 2-Acyl-sn-glycero-3-phosphoglycerol (n-C16:1) + H+ + Hexadecenoate (n-C16:1)  (periplasm)

85. Phosphatidylglycerol phosphate phosphatase (periplasm, n-C18:0), EC 3.1.3.27
   H2O + Phosphatidylglycerophosphate (dioctadecanoyl, n-C18:0) → Phosphatidylglycerol (dioctadecanoyl, n-C18:0) + Phosphate  (periplasm)

86. Phospholipase A1 (phosphatidylglycerol, n-C18:0) (periplasm)
   H2O + Phosphatidylglycerol (dioctadecanoyl, n-C18:0) → 2-Acyl-sn-glycero-3-phosphoglycerol (n-C18:0) + H+ + Octadecanoate (n-C18:0)  (periplasm)

87. Phosphatidylglycerol phosphate phosphatase (periplasm, n-C18:1), EC 3.1.3.27
   H2O + Phosphatidylglycerophosphate (dioctadec-11-enoyl, n-C18:1) → Phosphatidylglycerol (dioctadec-11-enoyl, n-C18:1) + Phosphate  (periplasm)

88. Phospholipase A1 (phosphatidylglycerol, n-C18:1) (periplasm)
   H2O + Phosphatidylglycerol (dioctadec-11-enoyl, n-C18:1) → 2-Acyl-sn-glycero-3-phosphoglycerol (n-C18:1) + H+ + Octadecenoate (n-C18:1)  (periplasm)

89. Phospholipase A1 (phosphatidylethanolamine, n-C12:0) (periplasm)
   H2O + Phosphatidylethanolamine (didodecanoyl, n-C12:0) → 2-Acyl-sn-glycero-3-phosphoethanolamine (n-C12:0) + Dodecanoate (n-C12:0) + H+  (periplasm)

90. Phospholipase A1 (phosphatidylethanolamine, n-C14:0) (periplasm)
   H2O + Phosphatidylethanolamine (ditetradecanoyl, n-C14:0) → 2-Acyl-sn-glycero-3-phosphoethanolamine (n-C14:0) + H+ + Tetradecanoate (n-C14:0)  (periplasm)

91. Phospholipase A1 (phosphatidylethanolamine, n-C14:1) (periplasm)
   H2O + Phosphatidylethanolamine (ditetradec-7-enoyl, n-C14:1) → 2-Acyl-sn-glycero-3-phosphoethanolamine (n-C14:1) + H+ + Tetradecenoate (n-C14:1)  (periplasm)

92. Phospholipase A1 (phosphatidylethanolamine, n-C18:0) (periplasm), EC 3.1.1.32
   H2O + Phosphatidylethanolamine (dioctadecanoyl, n-C18:0) → 2-Acyl-sn-glycero-3-phosphoethanolamine (n-C18:0) + H+ + Octadecanoate (n-C18:0)  (periplasm)

93. Phospholipase A1 (phosphatidylethanolamine, n-C18:1) (periplasm)
   H2O + Phosphatidylethanolamine (dioctadec-11-enoyl, n-C18:1) → 2-Acyl-sn-glycero-3-phosphoethanolamine (n-C18:1) + H+ + Octadecenoate (n-C18:1)  (periplasm)

94. Phospholipase A2 (phosphatidate, n-C12:0) (periplasm), EC 3.1.1.4
   H2O + 1,2-didodecanoyl-sn-glycerol 3-phosphate → 1-dodecanoyl-sn-glycerol 3-phosphate + Dodecanoate (n-C12:0) + H+  (periplasm)

95. Lysophospholipase L1 (2-acylglycerophosphotidate, n-C12:0) (periplasm), EC 3.1.1.5
   1-dodecanoyl-sn-glycerol 3-phosphate + H2O → Dodecanoate (n-C12:0) + Glycerol 3-phosphate + H+  (periplasm)

96. Phospholipase A2 (phosphatidate, n-C14:0) (periplasm), EC 3.1.1.4
   H2O + 1,2-ditetradecanoyl-sn-glycerol 3-phosphate → 1-tetradecanoyl-sn-glycerol 3-phosphate + H+ + Tetradecanoate (n-C14:0)  (periplasm)

97. Lysophospholipase L1 (2-acylglycerophosphotidate, n-C14:0) (periplasm), EC 3.1.1.5
   1-tetradecanoyl-sn-glycerol 3-phosphate + H2O → Glycerol 3-phosphate + H+ + Tetradecanoate (n-C14:0)  (periplasm)

98. Phospholipase A2 (phosphatidate, n-C14:1) (periplasm), EC 3.1.1.4
   H2O + 1,2-ditetradec-7-enoyl-sn-glycerol 3-phosphate → 1-tetradec-7-enoyl-sn-glycerol 3-phosphate + H+ + Tetradecenoate (n-C14:1)  (periplasm)

99. Lysophospholipase L1 (2-acylglycerophosphotidate, n-C14:1) (periplasm), EC 3.1.1.5
   1-tetradec-7-enoyl-sn-glycerol 3-phosphate + H2O → Glycerol 3-phosphate + H+ + Tetradecenoate (n-C14:1)  (periplasm)

100. Phospholipase A2 (phosphatidate, n-C18:0) (periplasm), EC 3.1.1.4
   H2O + 1,2-dioctadecanoyl-sn-glycerol 3-phosphate → 1-octadecanoyl-sn-glycerol 3-phosphate + H+ + Octadecanoate (n-C18:0)  (periplasm)

101. Lysophospholipase L1 (2-acylglycerophosphotidate, n-C18:0) (periplasm), EC 3.1.1.5
   1-octadecanoyl-sn-glycerol 3-phosphate + H2O → Glycerol 3-phosphate + H+ + Octadecanoate (n-C18:0)  (periplasm)

102. Phospholipase A2 (phosphatidate, n-C18:1) (periplasm)
   H2O + 1,2-dioctadec-11-enoyl-sn-glycerol 3-phosphate → 1-octadec-11-enoyl-sn-glycerol 3-phosphate + H+ + Octadecenoate (n-C18:1)  (periplasm)

103. Lysophospholipase L1 (2-acylglycerophosphotidate, n-C18:1) (periplasm)
   1-octadec-11-enoyl-sn-glycerol 3-phosphate + H2O → Glycerol 3-phosphate + H+ + Octadecenoate (n-C18:1)  (periplasm)

104. Phospholipase A2 (phosphatidylethanolamine, n-C16:0) (periplasm)
   H2O + Phosphatidylethanolamine (dihexadecanoyl, n-C16:0) → 1-Acyl-sn-glycero-3-phosphoethanolamine (n-C16:0) + H+ + Hexadecanoate (n-C16:0)  (periplasm)

105. Lysophospholipase L1 (2-acylglycerophosphoethanolamine, n-C16:0) (periplasm)
   1-Acyl-sn-glycero-3-phosphoethanolamine (n-C16:0) + H2O → Sn-Glycero-3-phosphoethanolamine + H+ + Hexadecanoate (n-C16:0)  (periplasm)

106. Sulfite reductase
   5 H+ + 3 NADH + Sulfite → 3 H2O + Hydrogen sulfide + 3 NAD+  (cytosol)

Genes: PREBIDRAFT_RS03130, PREBIDRAFT_RS07285, PREBIDRAFT_RS02770, WP_004337103.1, PREBIDRAFT_RS07525, PREBIDRAFT_RS04150, PREBIDRAFT_RS00680, PREBIDRAFT_RS00685